filtered-Reactions.tbl (DriesClose/Validation-PaRMMoSaHN): androstenedione degradation II (anaerobic)
Organism: an organism or community that the file does not name
19 reactions and 2 genes.

reaction | equation | compartment | EC | gene rule | PMID
Succinyl-CoA:acetyl-CoA C-acyltransferase | CoA + 3-Oxoadipyl-CoA -> Acetyl-CoA + Succinyl-CoA | cytosol | 2.3.1.9, 2.3.1.16 | HFBJIN_02335 or HFBJIN_18645 | -
acetyl-CoA:propanoyl-CoA 2-C-acetyltransferase | Acetyl-CoA + Propionyl-CoA <-> CoA + 2-Methylacetoacetyl-CoA | cytosol | 2.3.1.9, 2.3.1.16 | HFBJIN_02335 or HFBJIN_18645 | -
butanoyl-CoA:acetyl-CoA C-butanoyltransferase | Acetyl-CoA + Butyryl-CoA <-> CoA + 3-Oxohexanoyl-CoA | cytosol | 2.3.1.9, 2.3.1.16 | HFBJIN_02335 or HFBJIN_18645 | -
Octanoyl-CoA:acetyl-CoA C-acyltransferase | Acetyl-CoA + Octanoyl-CoA <-> CoA + 3-Oxodecanoyl-CoA | cytosol | 2.3.1.9, 2.3.1.16 | HFBJIN_02335 or HFBJIN_18645 | -
myristoyl-CoA:acetylCoA C-myristoyltransferase | Acetyl-CoA + Myristoyl-CoA <-> CoA + 3-Oxopalmitoyl-CoA | cytosol | 2.3.1.9, 2.3.1.16 | HFBJIN_02335 or HFBJIN_18645 | -
Decanoyl-CoA:acetyl-CoA C-acyltransferase | Acetyl-CoA + Decanoyl-CoA <-> CoA + 3-Oxododecanoyl-CoA | cytosol | 2.3.1.9, 2.3.1.16 | HFBJIN_02335 or HFBJIN_18645 | -
Hexanoyl-CoA:acetyl-CoA C-acyltransferase | Acetyl-CoA + Hexanoyl-CoA <-> CoA + 3-Oxooctanoyl-CoA | cytosol | 2.3.1.9, 2.3.1.16 | HFBJIN_02335 or HFBJIN_18645 | -
rxn03796 | CoA + Benzoyl acetyl-CoA <-> H+ + Acetyl-CoA + Benzoyl-CoA | cytosol | 2.3.1.9, 2.3.1.16 | HFBJIN_02335 or HFBJIN_18645 | -
Acyl-CoA:acetyl-CoA C-acyltransferase | Acetyl-CoA + Acyl-CoA <-> CoA + 3-Oxoacyl-CoA | cytosol | 2.3.1.9, 2.3.1.16 | HFBJIN_02335 or HFBJIN_18645 | -
Lauroyl-CoA:acetyl-CoA C-acyltransferase | Acetyl-CoA + Lauroyl-CoA <-> CoA + 3-Oxotetradecanoyl-CoA | cytosol | 2.3.1.9, 2.3.1.16 | HFBJIN_02335 or HFBJIN_18645 | -
rxn07681 | Acetyl-CoA + OPC6-CoA <-> CoA + 3-Oxo-OPC8-CoA | cytosol | 2.3.1.9, 2.3.1.16 | HFBJIN_02335 or HFBJIN_18645 | -
rxn07685 | Acetyl-CoA + OPC4-CoA <-> CoA + 3-Oxo-OPC6-CoA | cytosol | 2.3.1.9, 2.3.1.16 | HFBJIN_02335 or HFBJIN_18645 | -
rxn07689 | Acetyl-CoA + (+)-7-Isojasmonic acid CoA <-> CoA + 3-Oxo-OPC4-CoA | cytosol | 2.3.1.9, 2.3.1.16 | HFBJIN_02335 or HFBJIN_18645 | -
rxn07727 | Acetyl-CoA + (4Z,7Z,10Z,13Z,16Z,19Z)-Docosahexaenoyl-CoA <-> CoA + (6Z,9Z,12Z,15Z,18Z,21Z)-3-Oxotetracosahexa-6,9,12,15,18,21-enoyl-CoA | cytosol | 2.3.1.9, 2.3.1.16 | HFBJIN_02335 or HFBJIN_18645 | -
rxn07743 | Acetyl-CoA + (4Z,7Z,10Z,13Z,16Z)-Docosapentaenoyl-CoA <-> CoA + (6Z,9Z,12Z,15Z,18Z)-3-Oxotetracosapenta-6,9,12,15,18-enoyl-CoA | cytosol | 2.3.1.9, 2.3.1.16 | HFBJIN_02335 or HFBJIN_18645 | -
7-methyl-3-oxo-6-octenoyl-CoA:acetyl-CoA C-acyltransferase | CoA + 7-Methyl-3-oxo-6-octenoyl-CoA <-> Acetyl-CoA + 5-Methylhex-4-enoyl-CoA | cytosol | 2.3.1.9, 2.3.1.16 | HFBJIN_02335 or HFBJIN_18645 | -
3-methylcrotonyl-CoA:acetyl-CoA C-acyltransferase | CoA + 5-Methyl-3-oxo-4-hexenoyl-CoA <-> H+ + Acetyl-CoA + Dimethylacryloyl-CoA | cytosol | 2.3.1.9, 2.3.1.16 | HFBJIN_02335 or HFBJIN_18645 | -
acetyl-CoA C-acyltransferase, putative / 3-ketoacyl-CoA thiolase, putative | CoA + 3alpha,7alpha-Dihydroxy-5beta-24-oxocholestanoyl-CoA -> Propionyl-CoA + Chenodeoxyglycocholoyl-CoA | cytosol | 2.3.1.9, 2.3.1.16 | HFBJIN_02335 or HFBJIN_18645 | -
3-ketoacyl-CoA thiolase | CoA + 3-Oxostearoyl-CoA -> H+ + Acetyl-CoA + Palmitoyl-CoA | cytosol | 2.3.1.9, 2.3.1.16 | HFBJIN_02335 or HFBJIN_18645 | -

Genes: HFBJIN_02335, HFBJIN_18645